A KEGG organism pathway
Organism: Streptococcus pneumoniae SPN994039 (serotype 3) (Prokaryotes > Bacteria > Bacilli > Streptococcus)
Derived from the reference map by orthology, which does not show that the pathway is active here.

## Reaction sequence 1
1. Acetyl-CoA <=> Acetyl phosphate. Acetyl-CoA + Orthophosphate <=> CoA + Acetyl phosphate (R00230, EC 2.3.1.8). Catalysed by phosphate acetyltransferase: pta (SPN994039_09990).
2. Acetyl phosphate <=> Acetate. ATP + Acetate <=> ADP + Acetyl phosphate (R00315, EC 2.7.2.1). Catalysed by acetate kinase: ackA (SPN994039_17940).

The pathway described above: Taurine and hypotaurine metabolism - Streptococcus pneumoniae SPN994039 (serotype 3)
KEGG pathway spno00430
Class: Metabolism > Metabolism of other amino acids

## Modules complete in this genome
  Phosphate acetyltransferase-acetate kinase pathway, acetyl-CoA => acetate (M00579)
